Glycerophospholipid metabolism in Lactobacillus jensenii 1153
Subsystem of AGORA 1.03 Lactobacillus jensenii 1153, a genome-scale metabolic model of Lactobacillus jensenii 1153. It holds 100 reactions and 13 genes.

- 14-methyl-hexa-decanoyl-ACP + CoA ⇌ acyl carrier protein + fa12coa,Anteiso-C17:0 CoA Anteisoheptadecanoyl-CoA in the cytosol. 14-methyl-hexa-decanoyl-ACP[acyl-carrier-protein] transferase, encoded by unknown gene.
- 2-methylbutanoyl-CoA(4-) + acyl carrier protein ⇌ 2-methylbutanoyl-ACP,2-methylbutyryl-ACP + CoA in the cytosol. 2-methylbutanoyl-CoA[acyl-carrier-protein] transferase, encoded by unknown gene.
- 15-methyl-hexa-decanoyl-ACP + CoA ⇌ acyl carrier protein + fa11coa, Iso-C17:0 CoA Isoheptadecanoyl-CoA in the cytosol. 15-methyl-hexa-decanoyl-ACP[acyl-carrier-protein] transferase, encoded by unknown gene.
- acyl carrier protein + Isovaleryl-CoA ⇌ 3-methylbutanoyl-ACP,isovaleryl-ACP + CoA in the cytosol. 3-methylbutanoyl-CoA[acyl-carrier-protein] transferase, encoded by unknown gene.
- 1-isoheptadecanoyl-sn-glycerol 3-phosphate (15-methyl-hexadecanoyl, iso-C17) + fa11coa, Iso-C17:0 CoA Isoheptadecanoyl-CoA → CoA + 1,2-diisoheptadecanoyl-sn-glycerol 3-phosphate (15-methyl-hexadecanoyl, iso-C17) in the cytosol. isoheptadecanoyl-1-acylglycerol-3-phosphate O-acyltransferase, encoded by g.1482.peg.845.
- CTP + H+ + 1,2-diisoheptadecanoyl-sn-glycerol 3-phosphate (15-methyl-hexadecanoyl, iso-C17) → CDP-1,2-diisoheptadecanoylglycerol (15-methyl-hexadecanoyl, iso-C17) + Diphosphate in the cytosol. isoheptadecanoyl-phosphatidate cytidylyltransferase, encoded by g.1482.peg.513.
- CDP-1,2-diisoheptadecanoylglycerol (15-methyl-hexadecanoyl, iso-C17) + Glycerol 3-phosphate → CMP + H+ + Phosphatidylglycerophosphate (15-methyl-hexadecanoyl, iso-C17) in the cytosol. isoheptadecanoyl-CDPdiacylglycerolsn-glycerol-3-phosphate 3-phosphatidyltransferase, encoded by g.1482.peg.23.
- H2O + Phosphatidylglycerophosphate (15-methyl-hexadecanoyl, iso-C17) → Phosphatidylglycerol (15-methyl-hexadecanoyl, iso-C17) + phosphate in the cytosol. isoheptadecanoyl-Phosphatidylglycerophosphate phosphohydrolase, encoded by unknown gene.
- 2 Phosphatidylglycerol (15-methyl-hexadecanoyl, iso-C17) ⇌ cardiolipin (15-methyl-hexadecanoyl, iso-C17) + Glycerol in the cytosol. isoheptadecanoyl-cardiolipin synthase, encoded by g.1482.peg.1388 or g.1482.peg.1285.
- 2 Phosphatidylglycerol (ditetradecanoyl, n-C14:0) ⇌ cardiolipin (tetratetradecanoyl, n-C14:0) + Glycerol in the cytosol. myristoyl-cardiolipin synthase, encoded by g.1482.peg.1388 or g.1482.peg.1285.
- 2 Phosphatidylglycerol (dihexadecanoyl, n-C16:0) ⇌ cardiolipin (tetrahexadecanoyl, n-C16:0) + Glycerol in the cytosol. palmitoyl-cardiolipin synthase, encoded by g.1482.peg.1285 or g.1482.peg.1388.
- 2 Phosphatidylglycerol (dioctadecanoyl, n-C18:0) ⇌ cardiolipin (tetraoctadecanoyl, n-C18:0) + Glycerol in the cytosol. stearoyl-cardiolipin synthase, encoded by g.1482.peg.1285 or g.1482.peg.1388.
- 2 Phosphatidylglycerol (12-methyl-tetradecanoyl, anteiso-C15) ⇌ cardiolipin (12-methyl-tetradecanoyl, anteiso-C15) + Glycerol in the cytosol. anteisopentadecanoyl-cardiolipin synthase, encoded by g.1482.peg.1388 or g.1482.peg.1285.
- 2 Phosphatidylglycerol (14-methyl-hexadecanoyl, anteiso-C17) ⇌ cardiolipin (14-methyl-hexadecanoyl, anteiso-C17) + Glycerol in the cytosol. anteisoheptadecanoyl-cardiolipin synthase, encoded by g.1482.peg.1285 or g.1482.peg.1388.
- 2 Phosphatidylglycerol (12-methyltridecanoyl, iso-C14) ⇌ cardiolipin (12-methyl-tridecanoyl, iso-C14) + Glycerol in the cytosol. isotetradecanoyl-cardiolipin synthase, encoded by g.1482.peg.1388 or g.1482.peg.1285.
- 2 Phosphatidylglycerol (13-methyltetradecanoyl, iso-C15) ⇌ cardiolipin (13-methyl-tetradecanoyl, iso-C15) + Glycerol in the cytosol. isopentadecanoyl-cardiolipin synthase, encoded by g.1482.peg.1388 or g.1482.peg.1285.
- 2 Phosphatidylglycerol (14-methylpentadecanoyl, iso-C16) ⇌ cardiolipin (14-methyl-pentadecanoyl, iso-C16) + Glycerol in the cytosol. isohexadecanoyl-cardiolipin synthase, encoded by g.1482.peg.1388 or g.1482.peg.1285.
- ATP + Glycerol → ADP + Glycerol 3-phosphate + H+ in the cytosol. Glycerol Kinase (EC 2.7.1.30), encoded by g.1482.peg.1583.
- Dodecanoyl-ACP (n-C12:0ACP) + Glycerol 3-phosphate → 1-acyl-sn-glycerol 3-phosphate(2-) + acyl carrier protein in the cytosol. glycerol-3-phosphate acyltransferase (C12:0) (EC 2.3.1.15), encoded by g.1482.peg.1215 and g.1482.peg.913.
- 1-acyl-sn-glycerol 3-phosphate(2-) + Dodecanoyl-ACP (n-C12:0ACP) → acyl carrier protein + 1,2-didodecanoyl-sn-glycerol 3-phosphate in the cytosol. 1-tetradecanoyl-sn-glycerol 3-phosphate O-acyltransferase (n-C12:0) (EC 2.3.1.51), encoded by g.1482.peg.845.
- CTP + H+ + 1,2-didodecanoyl-sn-glycerol 3-phosphate → CDP-1,2-didodecanoylglycerol + Diphosphate in the cytosol. CDP-diacylglycerol synthetase (n-C12:0) (EC 2.7.7.41), encoded by g.1482.peg.513.
- CDP-1,2-didodecanoylglycerol + Glycerol 3-phosphate → CMP + H+ + Phosphatidylglycerophosphate (didodecanoyl, n-C12:0) in the cytosol. Phosphatidylglycerol synthase (n-C12:0) (EC 2.7.8.5), encoded by g.1482.peg.23.
- CDP-1,2-didodecanoylglycerol + L-serine → CMP + H+ + phosphatidylserine (didodecanoyl, n-C12:0) in the cytosol. Phosphatidylserine syntase (n-C12:0) (EC 2.7.8.8), no gene assigned.
- H+ + phosphatidylserine (didodecanoyl, n-C12:0) → CO2 + phosphatidylethanolamine (didodecanoyl, n-C12:0) in the cytosol. Phosphatidylserine decarboxylase (n-C12:0) (EC 4.1.1.65), no gene assigned.
- Glycerol 3-phosphate + Myristoyl-ACP (n-C14:0ACP) → 1-tetradecanoyl-sn-glycerol 3-phosphate + acyl carrier protein in the cytosol. glycerol-3-phosphate acyltransferase (C14:0) (EC 2.3.1.15), encoded by g.1482.peg.913 and g.1482.peg.1215.
- 1-tetradecanoyl-sn-glycerol 3-phosphate + Tetradecanoyl-CoA (n-C14:0CoA) → CoA + 1,2-ditetradecanoyl-sn-glycerol 3-phosphate in the cytosol. myristoyl-1-acylglycerol-3-phosphate O-acyltransferase, encoded by g.1482.peg.845.
- CTP + H+ + 1,2-ditetradecanoyl-sn-glycerol 3-phosphate → CDP-1,2-ditetradecanoylglycerol + Diphosphate in the cytosol. CDP-diacylglycerol synthetase (n-C14:0) (EC 2.7.7.41), encoded by g.1482.peg.513.
- CDP-1,2-ditetradecanoylglycerol + Glycerol 3-phosphate → CMP + H+ + Phosphatidylglycerophosphate (ditetradecanoyl, n-C14:0) in the cytosol. Phosphatidylglycerol synthase (n-C14:0), encoded by g.1482.peg.23.
- CDP-1,2-ditetradecanoylglycerol + L-serine → CMP + H+ + phosphatidylserine (ditetradecanoyl, n-C14:0) in the cytosol. Phosphatidylserine syntase (n-C14:0), no gene assigned.
- H+ + phosphatidylserine (ditetradecanoyl, n-C14:0) → CO2 + phosphatidylethanolamine (ditetradecanoyl, n-C14:0) in the cytosol. Phosphatidylserine decarboxylase (n-C14:0), no gene assigned.
- 1-tetradecanoyl-sn-glycerol 3-phosphate + Myristoyl-ACP (n-C14:0ACP) → acyl carrier protein + 1,2-ditetradecanoyl-sn-glycerol 3-phosphate in the cytosol. 1-tetradecanoyl-sn-glycerol 3-phosphate O-acyltransferase (n-C14:0) (EC 2.3.1.51), encoded by g.1482.peg.845.
- Glycerol 3-phosphate + cis-tetradec-7-enoyl-[acyl-carrier protein] (n-C14:1) → 1-tetradec-7-enoyl-sn-glycerol 3-phosphate + acyl carrier protein in the cytosol. glycerol-3-phosphate acyltransferase (C14:1) (EC 2.3.1.15), encoded by g.1482.peg.1215 and g.1482.peg.913.
- 1-tetradec-7-enoyl-sn-glycerol 3-phosphate + cis-tetradec-7-enoyl-[acyl-carrier protein] (n-C14:1) → acyl carrier protein + 1,2-ditetradec-7-enoyl-sn-glycerol 3-phosphate in the cytosol. 1-tetradec-7-enoyl-sn-glycerol 3-phosphate O-acyltransferase (n-C14:1) (EC 2.3.1.51), encoded by g.1482.peg.845.
- CTP + H+ + 1,2-ditetradec-7-enoyl-sn-glycerol 3-phosphate → CDP-1,2-ditetradec-7-enoylglycerol + Diphosphate in the cytosol. CDP-diacylglycerol synthetase (n-C14:1) (EC 2.7.7.41), encoded by g.1482.peg.513.
- CDP-1,2-ditetradec-7-enoylglycerol + Glycerol 3-phosphate → CMP + H+ + Phosphatidylglycerophosphate (ditetradec-7-enoyl, n-C14:1) in the cytosol. Phosphatidylglycerol synthase (n-C14:1), encoded by g.1482.peg.23.
- Glycerol 3-phosphate + Palmitoyl-ACP (n-C16:0ACP) → 1-hexadecanoyl-sn-glycerol 3-phosphate + acyl carrier protein in the cytosol. glycerol-3-phosphate acyltransferase (C16:0) (EC 2.3.1.15), encoded by g.1482.peg.1215 and g.1482.peg.913.
- 1-hexadecanoyl-sn-glycerol 3-phosphate + Palmitoyl-CoA (n-C16:0CoA) → CoA + 1,2-dihexadecanoyl-sn-glycerol 3-phosphate in the cytosol. palmitoyl-1-acylglycerol-3-phosphate O-acyltransferase, encoded by g.1482.peg.845.
- CTP + H+ + 1,2-dihexadecanoyl-sn-glycerol 3-phosphate → CDP-1,2-dihexadecanoylglycerol + Diphosphate in the cytosol. CDP-diacylglycerol synthetase (n-C16:0) (EC 2.7.7.41), encoded by g.1482.peg.513.
- CDP-1,2-dihexadecanoylglycerol + Glycerol 3-phosphate → CMP + H+ + Phosphatidylglycerophosphate (dihexadecanoyl, n-C16:0) in the cytosol. Phosphatidylglycerol synthase (n-C16:0) (EC 2.7.8.5), encoded by g.1482.peg.23.
- CDP-1,2-dihexadecanoylglycerol + L-serine → CMP + H+ + phosphatidylserine (dihexadecanoyl, n-C16:0) in the cytosol. Phosphatidylserine syntase (n-C16:0) (EC 2.7.8.8), no gene assigned.
- H+ + phosphatidylserine (dihexadecanoyl, n-C16:0) → CO2 + phosphatidylethanolamine (dihexadecanoyl, n-C16:0) in the cytosol. Phosphatidylserine decarboxylase (n-C16:0) (EC 4.1.1.65), no gene assigned.
- 1-hexadecanoyl-sn-glycerol 3-phosphate + Palmitoyl-ACP (n-C16:0ACP) → acyl carrier protein + 1,2-dihexadecanoyl-sn-glycerol 3-phosphate in the cytosol. 1-hexadecanoyl-sn-glycerol 3-phosphate O-acyltransferase (n-C16:0) (EC 2.3.1.51), encoded by g.1482.peg.845.
- Glycerol 3-phosphate + cis-hexadec-9-enoyl-[acyl-carrier protein] (n-C16:1) → 1-hexadec-9-enoyl-sn-glycerol 3-phosphate + acyl carrier protein in the cytosol. glycerol-3-phosphate acyltransferase (C16:1) (EC 2.3.1.15), encoded by g.1482.peg.913 and g.1482.peg.1215.
- 1-hexadec-9-enoyl-sn-glycerol 3-phosphate + cis-hexadec-9-enoyl-[acyl-carrier protein] (n-C16:1) → acyl carrier protein + 1,2-dihexadec-9-enoyl-sn-glycerol 3-phosphate in the cytosol. 1-hexadec-7-enoyl-sn-glycerol 3-phosphate O-acyltransferase (n-C16:1) (EC 2.3.1.51), encoded by g.1482.peg.845.
- CTP + H+ + 1,2-dihexadec-9-enoyl-sn-glycerol 3-phosphate → CDP-1,2-dihexadec-9-enoylglycerol + Diphosphate in the cytosol. CDP-diacylglycerol synthetase (n-C16:1) (EC 2.7.7.41), encoded by g.1482.peg.513.
- CDP-1,2-dihexadec-9-enoylglycerol + Glycerol 3-phosphate → CMP + H+ + Phosphatidylglycerophosphate (dihexadec-9-enoyl, n-C16:1) in the cytosol. Phosphatidylglycerol synthase (n-C16:1) (EC 2.7.8.5), encoded by g.1482.peg.23.
- Glycerol 3-phosphate + Octadecanoyl-ACP (n-C18:0ACP) → 1-octadecanoyl-sn-glycerol 3-phosphate + acyl carrier protein in the cytosol. glycerol-3-phosphate acyltransferase (C18:0) (EC 2.3.1.15), encoded by g.1482.peg.1215 and g.1482.peg.913.
- 1-octadecanoyl-sn-glycerol 3-phosphate + Stearoyl-CoA (n-C18:0CoA) → CoA + 1,2-dioctadecanoyl-sn-glycerol 3-phosphate in the cytosol. stearoyl-1-acylglycerol-3-phosphate O-acyltransferase, encoded by g.1482.peg.845.
- CTP + H+ + 1,2-dioctadecanoyl-sn-glycerol 3-phosphate → CDP-1,2-dioctadecanoylglycerol + Diphosphate in the cytosol. CDP-diacylglycerol synthetase (n-C18:0) (EC 2.7.7.41), encoded by g.1482.peg.513.
- CDP-1,2-dioctadecanoylglycerol + Glycerol 3-phosphate → CMP + H+ + Phosphatidylglycerophosphate (dioctadecanoyl, n-C18:0) in the cytosol. Phosphatidylglycerol synthase (n-C18:0) (EC 2.7.8.5), encoded by g.1482.peg.23.
- H2O + Phosphatidylglycerophosphate (dioctadecanoyl, n-C18:0) → Phosphatidylglycerol (dioctadecanoyl, n-C18:0) + phosphate in the cytosol. phosphatidylglycerol phosphate phosphatase (n-C18:0) (EC 3.1.3.27), no gene assigned.
- CDP-1,2-dioctadecanoylglycerol + L-serine → CMP + H+ + phosphatidylserine (dioctadecanoyl, n-C18:0) in the cytosol. Phosphatidylserine syntase (n-C18:0) (EC 2.7.8.8), no gene assigned.
- H+ + phosphatidylserine (dioctadecanoyl, n-C18:0) → CO2 + phosphatidylethanolamine (dioctadecanoyl, n-C18:0) in the cytosol. Phosphatidylserine decarboxylase (n-C18:0) (EC 4.1.1.65), no gene assigned.
- H2O + 1,2-dioctadecanoyl-sn-glycerol 3-phosphate → 1,2-Diacyl-sn-glycerol (dioctadecanoyl, n-C18:0) + phosphate in the cytosol. Phosphatidate phosphatase (n-C18:0), no gene assigned.
- 1-octadecanoyl-sn-glycerol 3-phosphate + Octadecanoyl-ACP (n-C18:0ACP) → acyl carrier protein + 1,2-dioctadecanoyl-sn-glycerol 3-phosphate in the cytosol. 1-octadecanoyl-sn-glycerol 3-phosphate O-acyltransferase (n-C18:0) (EC 2.3.1.51), encoded by g.1482.peg.845.
- Glycerol 3-phosphate + cis-octadec-11-enoyl-[acyl-carrier protein] (n-C18:1) → 1-octadec-11-enoyl-sn-glycerol 3-phosphate + acyl carrier protein in the cytosol. glycerol-3-phosphate acyltransferase (C18:1) (EC 2.3.1.15), encoded by g.1482.peg.1215 and g.1482.peg.913.
- 1-octadec-11-enoyl-sn-glycerol 3-phosphate + cis-octadec-11-enoyl-[acyl-carrier protein] (n-C18:1) → acyl carrier protein + 1,2-dioctadec-11-enoyl-sn-glycerol 3-phosphate in the cytosol. 1-octadec-7-enoyl-sn-glycerol 3-phosphate O-acyltransferase (n-C18:1) (EC 2.3.1.51), encoded by g.1482.peg.845.
- CTP + H+ + 1,2-dioctadec-11-enoyl-sn-glycerol 3-phosphate → CDP-1,2-dioctadec-11-enoylglycerol + Diphosphate in the cytosol. CDP-diacylglycerol synthetase (n-C18:1) (EC 2.7.7.41), encoded by g.1482.peg.513.
- CDP-1,2-dioctadec-11-enoylglycerol + Glycerol 3-phosphate → CMP + H+ + Phosphatidylglycerophosphate (dioctadec-11-enoyl, n-C18:1) in the cytosol. Phosphatidylglycerol synthase (n-C18:1) (EC 2.7.8.5), encoded by g.1482.peg.23.
- CDP-1,2-dioctadec-11-enoylglycerol + L-serine → CMP + H+ + phosphatidylserine (dioctadec-11-enoyl, n-C18:1) in the cytosol. Phosphatidylserine syntase (n-C18:1) (EC 2.7.8.8), no gene assigned.
- H+ + phosphatidylserine (dioctadec-11-enoyl, n-C18:1) → CO2 + phosphatidylethanolamine (dioctadec-11-enoyl, n-C18:1) in the cytosol. Phosphatidylserine decarboxylase (n-C18:1) (EC 4.1.1.65), no gene assigned.
- fa4coa,Anteiso-C15:0 CoA Anteisopentadecanoyl-CoA + Glycerol 3-phosphate + H+ → 1-anteisopentadecanoyl-sn-glycerol 3-phosphate (12-methyl-tetradecanoyl, anteiso-C15) + CoA in the cytosol. anteisopentadecanoyl-glycerol-3-phosphate O-acyltransferase, encoded by g.1482.peg.1215 and g.1482.peg.913.
- 1-anteisopentadecanoyl-sn-glycerol 3-phosphate (12-methyl-tetradecanoyl, anteiso-C15) + fa4coa,Anteiso-C15:0 CoA Anteisopentadecanoyl-CoA → CoA + H+ + 1,2-dianteisopentadecanoyl-sn-glycerol 3-phosphate (12-methyl-tetradecanoyl, anteiso-C15) in the cytosol. anteisopentadecanoyl-1-acylglycerol-3-phosphate O-acyltransferase, encoded by g.1482.peg.845.
- CTP + H+ + 1,2-dianteisopentadecanoyl-sn-glycerol 3-phosphate (12-methyl-tetradecanoyl, anteiso-C15) → CDP-1,2-dianteisopentadecanoylglycerol (12-methyl-tetradecanoyl, anteiso-C15) + Diphosphate in the cytosol. anteisopentadecanoyl-phosphatidate cytidylyltransferase, encoded by g.1482.peg.513.
- CDP-1,2-dianteisopentadecanoylglycerol (12-methyl-tetradecanoyl, anteiso-C15) + Glycerol 3-phosphate → CMP + H+ + Phosphatidylglycerophosphate (12-methyl-tetradecanoyl, anteiso-C15) in the cytosol. anteisopentadecanoyl-CDPdiacylglycerolsn-glycerol-3-phosphate 3-phosphatidyltransferase, encoded by g.1482.peg.23.
- fa12coa,Anteiso-C17:0 CoA Anteisoheptadecanoyl-CoA + Glycerol 3-phosphate → 1-anteisoheptadecanoyl-sn-glycerol 3-phosphate (14-methyl-hexadecanoyl, anteiso-C17) + CoA in the cytosol. anteisoheptadecanoyl-glycerol-3-phosphate O-acyltransferase, encoded by g.1482.peg.1215 and g.1482.peg.913.
- 1-anteisoheptadecanoyl-sn-glycerol 3-phosphate (14-methyl-hexadecanoyl, anteiso-C17) + fa12coa,Anteiso-C17:0 CoA Anteisoheptadecanoyl-CoA → CoA + 1,2-dianteisoheptadecanoyl-sn-glycerol 3-phosphate (14-methyl-hexadecanoyl, anteiso-C17) in the cytosol. anteisoheptadecanoyl-1-acylglycerol-3-phosphate O-acyltransferase, encoded by g.1482.peg.845.
- CTP + H+ + 1,2-dianteisoheptadecanoyl-sn-glycerol 3-phosphate (14-methyl-hexadecanoyl, anteiso-C17) → CDP-1,2-dianteisoheptadecanoylglycerol (14-methyl-hexadecanoyl, anteiso-C17) + Diphosphate in the cytosol. anteisoheptadecanoyl-phosphatidate cytidylyltransferase, encoded by g.1482.peg.513.
- CDP-1,2-dianteisoheptadecanoylglycerol (14-methyl-hexadecanoyl, anteiso-C17) + Glycerol 3-phosphate → CMP + H+ + Phosphatidylglycerophosphate (14-methyl-hexadecanoyl, anteiso-C17) in the cytosol. anteisoheptadecanoyl-CDPdiacylglycerolsn-glycerol-3-phosphate 3-phosphatidyltransferase, encoded by g.1482.peg.23.
- H2O + Phosphatidylglycerophosphate (14-methyl-hexadecanoyl, anteiso-C17) → Phosphatidylglycerol (14-methyl-hexadecanoyl, anteiso-C17) + phosphate in the cytosol. anteisoheptadecanoyl-Phosphatidylglycerophosphate phosphohydrolase, encoded by unknown gene.
- CDP-1,2-dianteisoheptadecanoylglycerol (14-methyl-hexadecanoyl, anteiso-C17) + L-serine → CMP + H+ + Phosphatidylserine (14-methyl-hexadecanoyl, anteiso-C17) in the cytosol. anteisoheptadecanoyl-CDPdiacylglycerol-serine O-phosphatidyltransferase, encoded by unknown gene.
- H+ + Phosphatidylserine (14-methyl-hexadecanoyl, anteiso-C17) → CO2 + Phosphatidylethanolamine (14-methyl-hexadecanoyl, anteiso-C17) in the cytosol. anteisoheptadecanoyl-phosphatidylserine decarboxylase, encoded by unknown gene.
- H2O + 1,2-dianteisoheptadecanoyl-sn-glycerol 3-phosphate (14-methyl-hexadecanoyl, anteiso-C17) → 1,2-Dianteisoheptadecanoyl-sn-glycerol + phosphate in the cytosol. anteisoheptadecanoyl-phosphatidic acid phosphatase, no gene assigned.
- 1,2-Dianteisoheptadecanoyl-sn-glycerol + UDPglucose ⇌ H+ + Monoglucosyl-1,2 dianteisoheptadecanoylglycerol + UDP in the cytosol. anteisoheptadecanoyl-UDP-glucosyltransferase (monoglucosyl), encoded by unknown gene.
- Monoglucosyl-1,2 dianteisoheptadecanoylglycerol + UDPglucose ⇌ Diglucosyl-1,2 dianteisoheptadecanoylglycerol + H+ + UDP in the cytosol. anteisoheptadecanoyl-UDP-glucosyltransferase (diglucosyl), encoded by unknown gene.
- Glycerol 3-phosphate + H+ + fa1coa,Iso-C14:0 CoA Isotetradecanoyl-CoA → 1-isotetradecanoyl-sn-glycerol 3-phosphate (12-methyl-tridecanoyl, iso-C14) + CoA in the cytosol. isotetradecanoyl-glycerol-3-phosphate O-acyltransferase, encoded by g.1482.peg.1215 and g.1482.peg.913.
- 1-isotetradecanoyl-sn-glycerol 3-phosphate (12-methyl-tridecanoyl, iso-C14) + fa1coa,Iso-C14:0 CoA Isotetradecanoyl-CoA → CoA + H+ + 1,2-diisotetradecanoyl-sn-glycerol 3-phosphate (12-methyl-tridecanoyl, iso-C14) in the cytosol. isotetradecanoyl-1-acylglycerol-3-phosphate O-acyltransferase, encoded by g.1482.peg.845.
- CTP + H+ + 1,2-diisotetradecanoyl-sn-glycerol 3-phosphate (12-methyl-tridecanoyl, iso-C14) → CDP-1,2-diisotetradecanoylglycerol (12-methyl-tridecanoyl, iso-C14) + Diphosphate in the cytosol. isotetradecanoyl-phosphatidate cytidylyltransferase, encoded by g.1482.peg.513.
- CDP-1,2-diisotetradecanoylglycerol (12-methyl-tridecanoyl, iso-C14) + Glycerol 3-phosphate → CMP + H+ + Phosphatidylglycerophosphate (12-methyltridecanoyl, iso-C14) in the cytosol. isotetradecanoyl-CDPdiacylglycerolsn-glycerol-3-phosphate 3-phosphatidyltransferase, encoded by g.1482.peg.23.
- Glycerol 3-phosphate + H+ + fa3coa,Iso-C15:0 CoA Isopentadecanoyl-CoA → 1-isopentadecanoyl-sn-glycerol 3-phosphate (13-methyl-tetradecanoyl, iso-C15) + CoA in the cytosol. isopentadecanoyl-glycerol-3-phosphate O-acyltransferase, encoded by g.1482.peg.1215 and g.1482.peg.913.
- 1-isopentadecanoyl-sn-glycerol 3-phosphate (13-methyl-tetradecanoyl, iso-C15) + fa3coa,Iso-C15:0 CoA Isopentadecanoyl-CoA → CoA + H+ + 1,2-diisopentadecanoyl-sn-glycerol 3-phosphate (13-methyl-tetradecanoyl, iso-C15) in the cytosol. isopentadecanoyl-1-acylglycerol-3-phosphate O-acyltransferase, encoded by g.1482.peg.845.
- CTP + H+ + 1,2-diisopentadecanoyl-sn-glycerol 3-phosphate (13-methyl-tetradecanoyl, iso-C15) → CDP-1,2-diisopentadecanoylglycerol (13-methyl-tetradecanoyl, iso-C15) + Diphosphate in the cytosol. isopentadecanoyl-phosphatidate cytidylyltransferase, encoded by g.1482.peg.513.
- CDP-1,2-diisopentadecanoylglycerol (13-methyl-tetradecanoyl, iso-C15) + Glycerol 3-phosphate → CMP + H+ + Phosphatidylglycerophosphate (13-methyltetradecanoyl, iso-C15) in the cytosol. isopentadecanoyl-CDPdiacylglycerolsn-glycerol-3-phosphate 3-phosphatidyltransferase, encoded by g.1482.peg.23.
- Glycerol 3-phosphate + H+ + fa6coa,Iso-C16:0 CoA Isohexadecanoyl-CoA → 1-isohexadecanoyl-sn-glycerol 3-phosphate (14-methyl-pentadecanoyl, iso-C16) + CoA in the cytosol. isohexadecanoyl-glycerol-3-phosphate O-acyltransferase, encoded by g.1482.peg.1215 and g.1482.peg.913.
- 1-isohexadecanoyl-sn-glycerol 3-phosphate (14-methyl-pentadecanoyl, iso-C16) + fa6coa,Iso-C16:0 CoA Isohexadecanoyl-CoA → CoA + H+ + 1,2-diisohexadecanoyl-sn-glycerol 3-phosphate (14-methyl-pentadecanoyl, iso-C16) in the cytosol. isohexadecanoyl-1-acylglycerol-3-phosphate O-acyltransferase, encoded by g.1482.peg.845.
- CTP + H+ + 1,2-diisohexadecanoyl-sn-glycerol 3-phosphate (14-methyl-pentadecanoyl, iso-C16) → CDP-1,2-diisohexadecanoylglycerol (14-methyl-pentadecanoyl, iso-C16) + Diphosphate in the cytosol. isohexadecanoyl-phosphatidate cytidylyltransferase, encoded by g.1482.peg.513.
- CDP-1,2-diisohexadecanoylglycerol (14-methyl-pentadecanoyl, iso-C16) + Glycerol 3-phosphate → CMP + H+ + Phosphatidylglycerophosphate (14-methylpentadecanoyl, iso-C16) in the cytosol. isohexadecanoyl-CDPdiacylglycerolsn-glycerol-3-phosphate 3-phosphatidyltransferase, encoded by g.1482.peg.23.
- Glycerol 3-phosphate + fa11coa, Iso-C17:0 CoA Isoheptadecanoyl-CoA → 1-isoheptadecanoyl-sn-glycerol 3-phosphate (15-methyl-hexadecanoyl, iso-C17) + CoA in the cytosol. isoheptadecanoyl-glycerol-3-phosphate O-acyltransferase, encoded by g.1482.peg.1215 and g.1482.peg.913.
- CTP + Glycerol 3-phosphate + H+ → CDPglycerol + Diphosphate in the cytosol. glycerol-3-phosphate cytidylyltransferase (EC 2.7.7.39), encoded by g.1482.peg.389.
- Glycerol 3-phosphate + NAD+ ⇌ Dihydroxyacetone phosphate + H+ + NADH in the cytosol. Glycerol-3-Phosphate Dehydrogenase (NAD) (EC 1.1.1.8, 1.1.1.94), encoded by g.1482.peg.790 or g.1482.peg.790.
- Glycerol 3-phosphate + NADP+ ⇌ Dihydroxyacetone phosphate + H+ + NADPH in the cytosol. glycerol-3-phosphate dehydrogenase (NADP) (EC 1.1.1.94), encoded by g.1482.peg.790 or g.1482.peg.790.
- CDP-1,2-diisoheptadecanoylglycerol (15-methyl-hexadecanoyl, iso-C17) + L-serine → CMP + H+ + Phosphatidylserine (15-methyl-hexadecanoyl, iso-C17) in the cytosol. isoheptadecanoyl-CDPdiacylglycerol-serine O-phosphatidyltransferase, encoded by unknown gene.
- H+ + Phosphatidylserine (15-methyl-hexadecanoyl, iso-C17) → CO2 + Phosphatidylethanolamine (15-methyl-hexadecanoyl, iso-C17) in the cytosol. isoheptadecanoyl-phosphatidylserine decarboxylase, encoded by unknown gene.
- H2O + 1,2-diisoheptadecanoyl-sn-glycerol 3-phosphate (15-methyl-hexadecanoyl, iso-C17) → 1,2-Diisoheptadecanoyl-sn-glycerol + phosphate in the cytosol. isoheptadecanoyl-phosphatidic acid phosphatase, encoded by unknown gene.
- sn-Glycero-3-phosphocholine + H2O → Choline + Glycerol 3-phosphate + H+ in the cytosol. Glycerophosphodiester Phosphodiesterase (Glycerophosphocholine) (EC 3.1.4.2, 3.1.4.46), encoded by g.1482.peg.568.
- ATP + Choline → ADP + choline phosphate(1-) + H+ in the cytosol. Choline Kinase (EC 2.7.1.32), encoded by g.1482.peg.1235.
- sn-Glycero-3-phosphoethanolamine + H2O → Ethanolamine + Glycerol 3-phosphate + H+ in the cytosol. Glycerophosphodiester phosphodiesterase (Glycerophosphoethanolamine) (EC 3.1.4.2, 3.1.4.46), encoded by g.1482.peg.568.
- Glycerophosphoglycerol + H2O → Glycerol 3-phosphate + Glycerol + H+ in the cytosol. Glycerophosphodiester phosphodiesterase (Glycerophosphoglycerol) (EC 3.1.4.46), encoded by g.1482.peg.568.
- Acetoacetyl-ACP + CO2 + CoA → Acetyl-CoA + H+ + Malonyl-[acyl-carrier protein] in the cytosol. Malonyl-ACP synthase, encoded by unknown gene.
- CTP + O-phosphonatoethanaminium(1-) + H+ → CDP-ethanolamine(1-) + Diphosphate in the cytosol. Phosphoethanolamine Cytidyltransferase (EC 2.7.7.14), encoded by g.1482.peg.912.